One subsystem of AGORA2 Staphylococcus aureus M0999, a genome-scale metabolic model of Staphylococcus aureus M0999, version 2.01: 10 reactions and 10 genes.

1. glutamate-1-semialdehyde aminotransferase, EC 5.4.3.8
   L-Glutamate 1-semialdehyde <=> 5-Amino-4-oxopentanoate  (cytosol)
   Genes: U3Y_RS11880 or U3Y_RS06100

2. Porphobilinogen Synthase, EC 4.2.1.24
   2 5-Amino-4-oxopentanoate => 2 H2O + H+ + Porphobilinogen  (cytosol)
   Genes: U3Y_RS11885

3. Hydroxymethylbilane Synthase, EC 2.5.1.61, 4.3.1.8
   H2O + 4 Porphobilinogen => Hydroxymethylbilane + 4 Ammonium  (cytosol)
   Genes: U3Y_RS11895

4. Uroporphyrinogen-Iii Synthase, EC 4.2.1.75
   Hydroxymethylbilane => H2O + Uroporphyrinogen III  (cytosol)
   Genes: U3Y_RS11890

5. Uroporphyrinogen Decarboxylase (Uroporphyrinogen Iii), EC 4.1.1.37
   4 H+ + Uroporphyrinogen III => 4 CO2 + Coproporphyrinogen III  (cytosol)
   Genes: U3Y_RS12720

6. Coproporphyrinogen Oxidase (O2 Required), EC 1.3.3.3
   Coproporphyrinogen III + 2 H+ + O2 => 2 CO2 + 2 H2O + Protoporphyrinogen IX  (cytosol)
   Genes: U3Y_RS11475

7. protoporphyrin hydrolase, EC 1.3.3.4
   3 O2 + 2 Protoporphyrinogen IX => 6 H2O + 2 Protoporphyrin  (cytosol)
   Genes: U3Y_RS12710

8. Ferrochelatase, Cytosol
   Fe2+ + Protoporphyrin => 2 H+ + Protoheme  (cytosol)
   Genes: U3Y_RS12715

9. Heme O synthase, EC 2.5.1.-
   Farnesyl diphosphate + H2O + Protoheme => Heme O + Diphosphate  (cytosol)
   Genes: U3Y_RS09165

10. uroporphyrinogen decarboxylase (uroporphyrinogen I), EC 4.1.1.37
   UroporphyrinogenI + 4 H+ => 4 CO2 + Coproporphyrinogen I  (cytosol)
   Genes: U3Y_RS12720

Subsystem: Heme synthesis